A KEGG organism pathway
Organism: Prosthecochloris sp. CIB 2401 (Prokaryotes > Bacteria > Chlorobiota > Prosthecochloris)
Derived from the reference map by orthology, which does not show that the pathway is active here.

Genes
  cqsS (Ptc2401_01999): CAI-1 autoinducer sensor kinase/phosphatase CqsS [K10916; EC 2.7.13.3, 3.1.3.-]
  trpE (Ptc2401_00644): Anthranilate synthase component 1 [K01657; EC 4.1.3.27]
  trpG (Ptc2401_01940): Anthranilate synthase component II [K01658; EC 4.1.3.27]
  aroF (Ptc2401_01300): Phospho-2-dehydro-3-deoxyheptonate aldolase, Tyr-sensitive [K01626; EC 2.5.1.54]
  lsrF (Ptc2401_01899): putative aldolase LsrF [K08321; EC 2.3.1.245]
  Ptc2401_01865: Type IV secretion system protein VirB11 [K20527; EC 7.4.2.8]
  Ptc2401_01864: conjugal transfer protein TrbC [K20528]
  Ptc2401_01863: Type IV secretory pathway, VirB3-like protein [K20529]
  virB4 (Ptc2401_01862): Type IV secretion system protein virB4 [K20530; EC 7.4.2.8]
  Ptc2401_01861: conjugal transfer protein TrbJ [K20266]
  Ptc2401_01860: conjugal transfer protein TrbL [K07344]
  Ptc2401_01859: conjugal transfer protein TrbF [K20531]
  Ptc2401_00973: conjugal transfer protein TrbG [K20532]
  Ptc2401_01745: P-type conjugative transfer protein TrbG [K20532]
  ptlF (Ptc2401_01858): Pertussis toxin liberation protein F [K20532]
  Ptc2401_01867: conjugal transfer protein TrbG [K20532]
  ptlG (Ptc2401_01857): Pertussis toxin liberation protein G [K20533]
  Ptc2401_01081: Long-chain-fatty-acid--CoA ligase FadD15 [K01897; EC 6.2.1.3]
  fadD (Ptc2401_01102): Long-chain-fatty-acid--CoA ligase [K01897; EC 6.2.1.3]
  ribD (Ptc2401_01449): Riboflavin biosynthesis protein RibD [K11752; EC 3.5.4.26, 1.1.1.193]
  oprM (Ptc2401_01698): Outer membrane protein OprM precursor [K18139]
  appA_1 (Ptc2401_00548): Oligopeptide-binding protein AppA precursor [K02035]
  appA_2 (Ptc2401_00670): Oligopeptide-binding protein AppA precursor [K02035]
  dppB (Ptc2401_00549): Dipeptide transport system permease protein DppB [K02033]
  gsiD (Ptc2401_00709): Glutathione transport system permease protein GsiD [K02034]
  oppD (Ptc2401_01563): Stage 0 sporulation protein KD [K02031]
  oppF (Ptc2401_00538): Stage 0 sporulation protein KE [K02032]
  yidC (Ptc2401_02295): Oxa1Ec [K03217]
  Ptc2401_00012: preprotein translocase subunit SecD [K12257]
  Ptc2401_01463: preprotein translocase subunit SecG [K03075]
  Ptc2401_02096: preprotein translocase subunit SecY [K03076]
  Ptc2401_02144: preprotein translocase subunit YajC [K03210]
  Ptc2401_01058: preprotein translocase subunit SecA [K03070; EC 7.4.2.8]
  Ptc2401_02215: preprotein translocase subunit SecA [K03070; EC 7.4.2.8]
  ftsY (Ptc2401_00298): Signal recognition particle receptor FtsY [K03110]
  ffh (Ptc2401_01075): Signal recognition particle protein [K03106; EC 3.6.5.4]

This pathway is Quorum sensing - Prosthecochloris sp. CIB 2401.
KEGG pathway proc02024
Class: Cellular Processes > Cellular community - prokaryotes
